SRR22360818_bin.16 (ParkinsonLab/Chicken_microbiome): starch biosynthesis
Organism: an organism or community that the file does not name
6 reactions and 3 genes.

1. D-glucose-6-phosphate aldose-ketose-isomerase, EC 5.3.1.9
   D-glucose-6-phosphate ⇌ D-fructose-6-phosphate  (cytosol)
   Genes: k141_8349_11478_12320
   KEGG R00771; MetaNetX MNXR106678

2. beta-D-Glucose 6-phosphate ketol-isomerase, EC 5.3.1.9
   beta-D-Glucose 6-phosphate ⇌ D-fructose-6-phosphate  (cytosol)
   Genes: k141_8349_11478_12320

3. alpha-D-Glucose 6-phosphate ketol-isomerase, EC 5.3.1.9
   D-glucose-6-phosphate ⇌ beta-D-Glucose 6-phosphate  (cytosol)
   Genes: k141_8349_11478_12320

4. 1,4-alpha-glucan branching enzyme (glycogen -> bglycogen), EC 2.4.1.18
   branching glycogen → Glycogen  (cytosol)
   Genes: k141_24507_683_2203 or k141_58253_3952_5706

5. 1,4-alpha-glucan branching enzyme, EC 2.4.1.18
   Amylose ⇌ Glycogen  (cytosol)
   Genes: k141_24507_683_2203 or k141_58253_3952_5706

6. alpha-D-Glucose 6-phosphate ketol-isomerase, EC 5.3.1.9
   6-O-phosphonato-alpha-D-glucopyranose ⇌ 6-O-phosphonato-beta-D-fructofuranose  (cytosol)
   Genes: k141_8349_11478_12320

Genes: k141_8349_11478_12320, k141_24507_683_2203, k141_58253_3952_5706